O-glycan degradation in Escherichia coli 180200
Subsystem of AGORA2 Escherichia coli 180200, a genome-scale metabolic model of Escherichia coli 180200, version 2.01. It holds 5 reactions and 2 genes.

reaction | equation | compartment | EC | gene rule | PMID
GD1BS: GD1b synthase | CMP-N-acetyl-beta-neuraminate(2-) + ganglioside GM1 <=> CMP + GD1b + H+ | cytosol | - | EC180200_RS03970 | -
GD2S: GD2 synthase | N-Acetyl-D-galactosaminyl-1,4-beta-N-acetylneuraminyl-2,3-alpha-D- galactosyl-1,4-beta-D-glucosylceramide + CMP-N-acetyl-beta-neuraminate(2-) <=> CMP + GD2 + H+ | cytosol | - | EC180200_RS03970 | -
GQ1S: GQ1 synthase | CMP-N-acetyl-beta-neuraminate(2-) + GT1a <=> CMP + GQ1 + H+ | cytosol | - | EC180200_RS03970 | -
GT1BS: GT1b synthase | CMP-N-acetyl-beta-neuraminate(2-) + N-acetylneuraminosyl-D-galactosyl-N-acetyl-D-galactosaminyl-(N-acetylneuraminosyl)-D-galactosyl-D-glucosylceramide dianion <=> CMP + GT1b + H+ | cytosol | - | EC180200_RS03970 | -
NEU23: Sialidase, Cytosol (Neu2) | GT1b + H2O => N-acetylneuraminate + GD1b | cytosol | - | WP_001390409.1 | -